AGORA2 Campylobacter jejuni subsp jejuni NCTC 11168 BN148: Others
Organism: Campylobacter jejuni subsp jejuni NCTC 11168 BN148
3 reactions and 4 genes.

1. NADPH protein-disulfide oxidoreductase (PRODTHLOX)
   NADP+ + Protein dithiol ⇌ H+ + NADPH + Protein disulfide  (cytosol)
   Genes: BN148_RS03005
   MetaNetX MNXR7442

2. triphosphoribosyl-dephospho-CoA synthase (TPRDPCOAS)
   ATP + Dephospho-CoA + H+ ⇌ Adenine + 2-(5-triphosphoribosyl)-3-dephospho-CoA  (cytosol)
   Genes: WP_002858427.1 or BN148_RS06410

3. Peptide-methionine thioredoxin-disulfide S-oxidoreductase (TRDOXOX)
   H2O + Peptide-L-methionine + Oxidized thioredoxin ⇌ Peptide-L-methionine (R)-S-oxide + Reduced thioredoxin  (cytosol)
   Genes: BN148_RS05535
   MetaNetX MNXR85179

Genes: BN148_RS03005, WP_002858427.1, BN148_RS06410, BN148_RS05535